One subsystem of AGORA2 Escherichia coli KTE53, a genome-scale metabolic model of Escherichia coli KTE53, version 2.01: 3 reactions and 2 genes.

1. 3-oxoadipyl-CoA thiolase, EC 2.3.1.174
   CoA + 3-Oxoadipyl-CoA => Acetyl-CoA + Succinyl-CoA  (cytosol)

2. 1,2-dihydrodihydroxybenzoate dehydrogenase, EC 1.3.1.25
   cis-1,2-dihydroxycyclohexa-3,5-diene-1-carboxylate + NAD+ => Catechol + CO2 + H+ + NADH  (cytosol)
   Genes: WP_000347672.1

3. benzoylformate carboxy-lyase
   Benzoylformate + H+ <=> Benzaldehyde + CO2  (cytosol)
   Genes: A1SE_RS0125095

Subsystem: Benzoate degradation